Phenylobacterium-zucineum (paromita98/RECONSTRUCTION-OF-GENOME-SCALE-METABOLIC-MODEL): mycobacterial sulfolipid biosynthesis
Organism: Phenylobacterium zucineum
6 reactions and 6 genes.

1. Dodecanoyl-[acyl-carrier-protein] hydrolase, EC 3.1.2.21
   H2O + Dodecanoyl-ACP → H+ + ACP + ddca  (cytosol)
   Genes: NC_011143_1_166712_164898 or NC_011143_1_252048_249799 or NC_011144_1_1187991_1190270 or NC_011144_1_1671733_1669280 or NC_011144_1_1673656_1675590 or NC_011144_1_3221636_3219561
   KEGG R04014; MetaNetX MNXR108591

2. fatty-acyl-ACP hydrolase, EC 3.1.2.14
   H2O + Decanoyl-ACP → H+ + ACP + Decanoate  (cytosol)
   KEGG R08158; MetaNetX MNXR111735

3. fatty-acyl-ACP hydrolase, EC 3.1.2.14
   H2O + Myristoyl-ACP → H+ + ACP + Myristic acid  (cytosol)
   KEGG R08159; MetaNetX MNXR111736

4. fatty-acyl-ACP hydrolase, EC 3.1.2.14
   H2O + Octanoyl-ACP → H+ + ACP + octanoate  (cytosol)
   KEGG R08157; MetaNetX MNXR111734

5. fatty-acyl-ACP hydrolase, EC 3.1.2.14
   H2O + Octadecanoyl-ACP → H+ + ACP + ocdca  (cytosol)

6. RXN-9548, EC 3.1.2.14
   H2O + Stearoyl-[acyl-carrier protein] → H+ + ACP + ocdca  (cytosol)